One carbon pool by folate in Prevotella pallens
Subsystem of 60133.73 (emmamglass/ProbioticsAndWomensHealth), a genome-scale metabolic model of Prevotella pallens. It holds 15 reactions and 10 genes.
The model file names no subsystems; reactions are grouped by the subsystem or pathway that their identifiers have in BiGG, VMH, KEGG or MetaCyc, so a group may be only a fragment of its pathway.
The model names genes by KEGG entries, such as pit:PIN17_A1822. These are probably homologs, not this organism's own genes.

reaction | equation | compartment | EC | gene rule | PMID
rxn02283_c: 5-Formyltetrahydrofolate:L-glutamate N-formiminotransferase | 5-Formyltetrahydrofolate + L-Glutamate => N-Formyl-L-glutamate + H+ + Tetrahydrofolate | cytosol | 2.1.2.5 | pit:PIN17_A1822 | -
rxn30128_c: 10-Formyltetrahydrofolate:L-methionyl-tRNA N-formyltransferase | 10-Formyltetrahydrofolate + L-Methionyl-tRNA <=> Tetrahydrofolate + N-Formylmethionyl-tRNA + H+ | cytosol | 2.1.2.9 | thef:E1B22_08265 or pit:PIN17_A1564 | -
rxn31923_c: Formate--Tetrahydrofolate Ligase | ATP + Formate + Tetrahydrofolate <=> ADP + Phosphate + 10-Formyltetrahydrofolate | cytosol | 6.3.4.3 | pit:PIN17_A0100 | -
rxn35246_c: Methenyltetrahydrofolate Cyclohydrolase | H+ + 10-Formyltetrahydrofolate <=> H2O + 5-10-Methenyltetrahydrofolate | cytosol | 3.5.4.9 | pit:PIN17_A1367 | -
rxn35343_c: N2-Formyl-N1-(5-phospho-D-ribosyl)glycinamide formyltransferase | 2 H+ + Tetrahydrofolate + N-Formyl-GAR <=> 5-10-Methenyltetrahydrofolate + H2O + GAR | cytosol | 2.1.2.2 | pit:PIN17_A1124 | -
rxn01654_c: 5-Formiminotetrahydrofolate ammonia-lyase (cyclizing) | 5-Formiminotetrahydrofolate + 2 H+ <=> NH3 + 5-10-Methenyltetrahydrofolate | cytosol | 4.3.1.4 | pit:PIN17_A1822 | -
rxn32777_c: Methylenetetrahydrofolate Dehydrogenase (Nadp+) | NADPH + 5-10-Methenyltetrahydrofolate <=> NADP + 5-10-Methylenetetrahydrofolate | cytosol | 1.5.1.5 | pit:PIN17_A1367 | -
rxn12649_c: 5,6,7,8-Tetrahydrofolate:Nadp+ Oxidoreductase | Folate + 2 NADPH + 2 H+ <=> 2 NADP + Tetrahydrofolate | cytosol | 1.5.1.3 | pit:PIN17_A1506 | -
rxn30104_c: 5,6,7,8-tetrahydrofolate:NADP+ oxidoreductase | NADP + Tetrahydrofolate <=> NADPH + H+ + Dihydrofolate | cytosol | 1.5.1.3 | pit:PIN17_A1506 | -
rxn01601_c: Dihydrofolate:NAD+ oxidoreductase | NAD + Dihydrofolate <=> NADH + H+ + Folate | cytosol | 1.5.1.3 | pit:PIN17_A1506 | -
rxn14120_c: 5,6,7,8-Tetrahydrofolate:NAD+ oxidoreductase | 2 NAD + Tetrahydrofolate <=> 2 NADH + 2 H+ + Folate | cytosol | 1.5.1.3 | pit:PIN17_A1506 | -
rxn01602_c: Dihydrofolate:NADP+ oxidoreductase | NADP + Dihydrofolate <=> NADPH + H+ + Folate | cytosol | 1.5.1.3 | pit:PIN17_A1506 | -
rxn32434_c: 5,6,7,8-Tetrahydrofolate:NAD+ oxidoreductase | NADH + H+ + Dihydrofolate <=> NAD + Tetrahydrofolate | cytosol | 1.5.1.3 | pit:PIN17_A1506 | -
rxn24149_c: RXN-6321 | H+ + 5-Formyltetrahydrofolate => H2O + 5-10-Methenyltetrahydrofolate | cytosol | 2.1.2.10 | pit:PIN17_A1426 | -
rxn32228_c: 5-Formyltetrahydrofolate Cyclo-Ligase | ATP + 5-Formyltetrahydrofolate => ADP + Phosphate + 5-10-Methenyltetrahydrofolate | cytosol | 6.3.3.2 | lpil:LIP_0154 or pit:PIN17_A1311 | -

Genes: thef:E1B22_08265, pit:PIN17_A1564, pit:PIN17_A0100, pit:PIN17_A1506, pit:PIN17_A1124, pit:PIN17_A1822, pit:PIN17_A1426, lpil:LIP_0154, pit:PIN17_A1311, pit:PIN17_A1367